Amino acid metabolism: Lysine biosynthesis in an organism or community that the file does not name
Subsystem of Methylacidiphylum fumariolicum Pic - GEMv1.0.2 (cristalzucsd/Methylacidiphilum_fumariolicum), a genome-scale metabolic model of an organism or community that the file does not name. It holds 3 reactions and 3 genes.
The model file names no subsystems; reactions are grouped by the subsystem or pathway that their identifiers have in BiGG, VMH, KEGG or MetaCyc, so a group may be only a fragment of its pathway.

1. 4-hydroxy-tetrahydrodipicolinate synthase, EC 4.3.3.7
   L-aspartate 4-semialdehyde + pyruvate <-> (2S,4S)-4-hydroxy-2,3,4,5-tetrahydrodipicolinate + H+ + H2O  (cytosol)
   Genes: dapA [KZZ20_RS03770]

2. 4-hydroxy-tetrahydrodipicolinate reductase, EC 1.17.1.8
   (2S,4S)-4-hydroxy-2,3,4,5-tetrahydrodipicolinate + NADPH + H+ -> (S)-2,3,4,5-tetrahydrodipicolinate + NADP+ + H2O  (cytosol)
   Genes: dapB [KZZ20_RS03765]

3. LL-diaminopimelate aminotransferase, EC 2.6.1.83
   L,L-diaminopimelate + 2-oxoglutarate <-> (S)-2,3,4,5-tetrahydrodipicolinate + L-glutamate + H+ + H2O  (cytosol)
   Genes: KZZ20_RS01135

Genes: dapA, dapB, KZZ20_RS01135